Pathway: Aminoacyl-tRNA biosynthesis - Bacillus cereus G9842
KEGG pathway bcg00970
Organism: Bacillus cereus G9842 (Prokaryotes > Bacteria > Bacilli > Bacillus)
Derived from the reference map by orthology, which does not show that the pathway is active here.
Class: Genetic Information Processing > Translation

Reactions:
L-Tyrosine => L-Tyrosyl-tRNA(Tyr). ATP + L-Tyrosine + tRNA(Tyr) <=> AMP + Diphosphate + L-Tyrosyl-tRNA(Tyr) (R02918, EC 6.1.1.1). Catalysed by tyrosyl-tRNA synthetase: tyrS1 (BCG9842_B0466), tyrS (BCG9842_B0033).
L-Alanine => L-Alanyl-tRNA. ATP + L-Alanine + tRNA(Ala) <=> AMP + Diphosphate + L-Alanyl-tRNA (R03038, EC 6.1.1.7). Catalysed by alanyl-tRNA synthetase: alaS (BCG9842_B0728), BCG9842_B1585.
L-Arginine => L-Arginyl-tRNA(Arg). ATP + L-Arginine + tRNA(Arg) <=> AMP + Diphosphate + L-Arginyl-tRNA(Arg) (R03646, EC 6.1.1.19). Catalysed by arginyl-tRNA synthetase: argS1 (BCG9842_B3135), argS2 (BCG9842_B5465).
L-Aspartate => L-Aspartyl-tRNA(Asn). ATP + L-Aspartate + tRNA(Asn) <=> AMP + Diphosphate + L-Aspartyl-tRNA(Asn) (R03647, EC 6.1.1.23). Catalysed by nondiscriminating aspartyl-tRNA synthetase: aspS1 (BCG9842_B3128).
L-Asparagine => L-Asparaginyl-tRNA(Asn). ATP + L-Asparagine + tRNA(Asn) <=> AMP + Diphosphate + L-Asparaginyl-tRNA(Asn) (R03648, EC 6.1.1.22). Catalysed by asparaginyl-tRNA synthetase: asnS (BCG9842_B0569).
L-Asparaginyl-tRNA(Asn) => L-Aspartyl-tRNA(Asn). L-Asparaginyl-tRNA(Asn) + L-Glutamate + Orthophosphate + ADP <=> L-Aspartyl-tRNA(Asn) + L-Glutamine + ATP + H2O (R04212, EC 6.3.5.6). Catalysed by aspartyl-tRNA(Asn)/glutamyl-tRNA(Gln) amidotransferase subunit A: gatA (BCG9842_B4953); aspartyl-tRNA(Asn)/glutamyl-tRNA(Gln) amidotransferase subunit B: gatB (BCG9842_B4952); aspartyl-tRNA(Asn)/glutamyl-tRNA(Gln) amidotransferase subunit C: gatC (BCG9842_B4954).
L-Cysteine => L-Cysteinyl-tRNA(Cys). ATP + L-Cysteine + tRNA(Cys) <=> AMP + Diphosphate + L-Cysteinyl-tRNA(Cys) (R03650, EC 6.1.1.16). Catalysed by cysteinyl-tRNA synthetase: cysS (BCG9842_B5216).
L-Glutamate => L-Glutamyl-tRNA(Gln). ATP + L-Glutamate + tRNA(Gln) <=> AMP + Diphosphate + L-Glutamyl-tRNA(Gln) (R03651, EC 6.1.1.24). Catalysed by nondiscriminating glutamyl-tRNA synthetase: gltX (BCG9842_B5218).
Glutaminyl-tRNA => L-Glutamyl-tRNA(Gln). Glutaminyl-tRNA + L-Glutamate + Orthophosphate + ADP <=> L-Glutamyl-tRNA(Gln) + L-Glutamine + ATP + H2O (R03905, EC 6.3.5.7). Catalysed by aspartyl-tRNA(Asn)/glutamyl-tRNA(Gln) amidotransferase subunit A: gatA; aspartyl-tRNA(Asn)/glutamyl-tRNA(Gln) amidotransferase subunit B: gatB; aspartyl-tRNA(Asn)/glutamyl-tRNA(Gln) amidotransferase subunit C: gatC.
Glycine => Glycyl-tRNA(Gly). ATP + Glycine + tRNA(Gly) <=> AMP + Diphosphate + Glycyl-tRNA(Gly) (R03654, EC 6.1.1.14). Catalysed by glycyl-tRNA synthetase: glyS (BCG9842_B0188).
L-Histidine => L-Histidyl-tRNA(His). ATP + L-Histidine + tRNA(His) <=> AMP + Diphosphate + L-Histidyl-tRNA(His) (R03655, EC 6.1.1.21). Catalysed by histidyl-tRNA synthetase: hisS2 (BCG9842_B0713), hisS1 (BCG9842_B1902).
L-Isoleucine => L-Isoleucyl-tRNA(Ile). ATP + L-Isoleucine + tRNA(Ile) <=> AMP + Diphosphate + L-Isoleucyl-tRNA(Ile) (R03656, EC 6.1.1.5). Catalysed by isoleucyl-tRNA synthetase: ileS1 (BCG9842_B3131), ileS2 (BCG9842_B1245).
L-Leucine => L-Leucyl-tRNA. ATP + L-Leucine + tRNA(Leu) <=> AMP + Diphosphate + L-Leucyl-tRNA (R03657, EC 6.1.1.4). Catalysed by leucyl-tRNA synthetase: leuS (BCG9842_B0386).
L-Lysine => L-Lysyl-tRNA. ATP + L-Lysine + tRNA(Lys) <=> AMP + Diphosphate + L-Lysyl-tRNA (R03658, EC 6.1.1.6). Catalysed by lysyl-tRNA synthetase, class I: lysS_1 (BCG9842_B2757); lysyl-tRNA synthetase, class II: lysS_2 (BCG9842_B5232).
L-Methionine => L-Methionyl-tRNA. ATP + L-Methionine + tRNA(Met) <=> AMP + Diphosphate + L-Methionyl-tRNA (R03659, EC 6.1.1.10). Catalysed by methionyl-tRNA synthetase: metS (BCG9842_B5273), BCG9842_B0067.
L-Methionyl-tRNA + 10-Formyltetrahydrofolate <=> Tetrahydrofolate + N-Formylmethionyl-tRNA (R03940, EC 2.1.2.9). Catalysed by methionyl-tRNA formyltransferase: fmt (BCG9842_B1278).
L-Phenylalanine => L-Phenylalanyl-tRNA(Phe). ATP + L-Phenylalanine + tRNA(Phe) <=> AMP + Diphosphate + L-Phenylalanyl-tRNA(Phe) (R03660, EC 6.1.1.20). Catalysed by phenylalanyl-tRNA synthetase alpha chain: pheS (BCG9842_B0567); phenylalanyl-tRNA synthetase beta chain: pheT (BCG9842_B0568).
L-Proline => L-Prolyl-tRNA(Pro). ATP + L-Proline + tRNA(Pro) <=> AMP + Diphosphate + L-Prolyl-tRNA(Pro) (R03661, EC 6.1.1.15). Catalysed by prolyl-tRNA synthetase: proS1 (BCG9842_B4863), proS2 (BCG9842_B1327).
L-Serine => L-Seryl-tRNA(Ser). ATP + L-Serine + tRNA(Ser) <=> AMP + Diphosphate + L-Seryl-tRNA(Ser) (R03662, EC 6.1.1.11). Catalysed by seryl-tRNA synthetase: serS (BCG9842_B5302).
L-Threonine => L-Threonyl-tRNA(Thr). ATP + L-Threonine + tRNA(Thr) <=> AMP + Diphosphate + L-Threonyl-tRNA(Thr) (R03663, EC 6.1.1.3). Catalysed by threonyl-tRNA synthetase: thrS1 (BCG9842_B2973), thrS2 (BCG9842_B0552).
L-Tryptophan => L-Tryptophanyl-tRNA(Trp). ATP + L-Tryptophan + tRNA(Trp) <=> AMP + Diphosphate + L-Tryptophanyl-tRNA(Trp) (R03664, EC 6.1.1.2). Catalysed by tryptophanyl-tRNA synthetase: trpS (BCG9842_B4110), BCG9842_B1873.
L-Valine => L-Valyl-tRNA(Val). ATP + L-Valine + tRNA(Val) <=> AMP + Diphosphate + L-Valyl-tRNA(Val) (R03665, EC 6.1.1.9). Catalysed by valyl-tRNA synthetase: valS (BCG9842_B0658).
L-Aspartate => L-Aspartyl-tRNA(Asp). tRNA(Asp) + L-Aspartate + ATP <=> L-Aspartyl-tRNA(Asp) + Diphosphate + AMP (R05577, EC 6.1.1.12, 6.1.1.23). Catalysed by aspartyl-tRNA synthetase: aspS2 (BCG9842_B0714); nondiscriminating aspartyl-tRNA synthetase: aspS1.
L-Glutamate => L-Glutamyl-tRNA(Glu). tRNA(Glu) + L-Glutamate + ATP <=> L-Glutamyl-tRNA(Glu) + Diphosphate + AMP (R05578, EC 6.1.1.24). Catalysed by nondiscriminating glutamyl-tRNA synthetase: gltX.
L-Serine => L-Seryl-tRNA(Sec). ATP + L-Serine + tRNA(Sec) <=> AMP + Diphosphate + L-Seryl-tRNA(Sec) (R08218, EC 6.1.1.11). Catalysed by seryl-tRNA synthetase: serS.
L-Seryl-tRNA(Sec) => L-Selenocysteinyl-tRNA(Sec). L-Seryl-tRNA(Sec) + Selenophosphoric acid <=> L-Selenocysteinyl-tRNA(Sec) + Orthophosphate (R08219, EC 2.9.1.1). Catalysed by L-seryl-tRNA(Ser) seleniumtransferase: BCG9842_B0261.

Other genes on the map:
BCG9842_B5287: tRNA-Ala [K14218]
BCG9842_B5311: tRNA-Ala [K14218]
BCG9842_B0220: tRNA-Ala [K14218]
BCG9842_B4569: tRNA-Ala [K14218]
BCG9842_B5140: tRNA-Ala [K14218]
BCG9842_B0638: tRNA-Arg [K14219]
BCG9842_B5695: tRNA-Arg [K14219]
BCG9842_B5044: tRNA-Arg [K14219]
BCG9842_B4571: tRNA-Arg [K14219]
BCG9842_B0218: tRNA-Arg [K14219]
BCG9842_B0231: tRNA-Asn [K14220]
BCG9842_B5053: tRNA-Asn [K14220]
BCG9842_B4777: tRNA-Asn [K14220]
BCG9842_B5148: tRNA-Asn [K14220]
BCG9842_B4560: tRNA-Glu [K14220]
BCG9842_B0225: tRNA-Asp [K14221]
BCG9842_B4772: tRNA-Asp [K14221]
BCG9842_B4565: tRNA-Asp [K14221]
BCG9842_B5048: tRNA-Asp [K14221]
BCG9842_B5036: tRNA-Asp [K14221]
BCG9842_B5344: tRNA-Asp [K14221]
BCG9842_B4764: tRNA-Cys [K14222]
BCG9842_B4576: tRNA-Gln [K14223]
BCG9842_B5143: tRNA-Gln [K14223]
BCG9842_B4766: tRNA-Gln [K14223]
BCG9842_B5047: tRNA-Gln [K14223]
BCG9842_B4775: tRNA-Glu [K14224]
BCG9842_B5146: tRNA-Glu [K14224]
BCG9842_B5051: tRNA-Glu [K14224]
BCG9842_B5248: tRNA-Glu [K14224]
BCG9842_B0233: tRNA-Glu [K14224]
BCG9842_B5343: tRNA-Glu [K14224]
BCG9842_B0216: tRNA-Gly [K14225]
BCG9842_B4765: tRNA-Gly [K14225]
BCG9842_B4573: tRNA-Gly [K14225]
BCG9842_B5141: tRNA-Gly [K14225]
BCG9842_B0637: tRNA-Gly [K14225]
BCG9842_B4757: tRNA-Gly [K14225]
BCG9842_B5042: tRNA-Gly [K14225]
BCG9842_B0229: tRNA-Gly [K14225]
BCG9842_B0214: tRNA-His [K14226]
BCG9842_B4767: tRNA-His [K14226]
BCG9842_B0230: tRNA-Ile [K14227]
BCG9842_B5288: tRNA-Ile [K14227]
BCG9842_B5312: tRNA-Ile [K14227]
BCG9842_B4561: tRNA-Ile [K14227]
BCG9842_B0217: tRNA-Leu [K14228]
BCG9842_B4572: tRNA-Leu [K14228]
BCG9842_B4763: tRNA-Leu [K14228]
BCG9842_B5045: tRNA-Leu [K14228]
BCG9842_B0215: tRNA-Leu [K14228]
BCG9842_B4574: tRNA-Leu [K14228]
BCG9842_B0228: tRNA-Lys [K14229]
BCG9842_B5342: tRNA-Lys [K14229]
BCG9842_B5142: tRNA-Lys [K14229]
BCG9842_B4575: tRNA-Lys [K14229]
BCG9842_B5046: tRNA-Lys [K14229]
BCG9842_B0221: tRNA-Met [K14230]
BCG9842_B5249: tRNA-Met [K14230]
BCG9842_B0222: tRNA-Met [K14230]
BCG9842_B0844: tRNA-Met [K14230]
BCG9842_A0078: tRNA-Met [K14230]
BCG9842_B0224: tRNA-Met [K14230]
BCG9842_B4566: tRNA-Met [K14230]
BCG9842_B4773: tRNA-Met [K14230]
BCG9842_B5037: tRNA-Met [K14230]
BCG9842_B5049: tRNA-Met [K14230]
BCG9842_B0226: tRNA-Phe [K14231]
BCG9842_B4771: tRNA-Phe [K14231]
BCG9842_B4564: tRNA-Phe [K14231]
BCG9842_B5345: tRNA-Phe [K14231]
BCG9842_B5043: tRNA-Pro [K14232]
BCG9842_B4570: tRNA-Pro [K14232]
BCG9842_B0219: tRNA-Pro [K14232]
BCG9842_B5301: tRNA-Ser [K14233]
BCG9842_B0223: tRNA-Ser [K14233]
BCG9842_B4567: tRNA-Ser [K14233]
BCG9842_B4568: tRNA-Ser [K14233]
BCG9842_B0232: tRNA-Ser [K14233]
BCG9842_B5052: tRNA-Ser [K14233]
BCG9842_B4776: tRNA-Ser [K14233]
BCG9842_B5147: tRNA-Thr [K14234]
BCG9842_B0213: tRNA-Thr [K14234]
BCG9842_B0227: tRNA-Thr [K14234]
BCG9842_B4770: tRNA-Thr [K14234]
BCG9842_B4563: tRNA-Thr [K14234]
BCG9842_B4768: tRNA-Trp [K14235]
BCG9842_B4562: tRNA-Trp [K14235]
BCG9842_B4577: tRNA-Tyr [K14236]
BCG9842_B5144: tRNA-Tyr [K14236]
BCG9842_B4769: tRNA-Tyr [K14236]
BCG9842_B0212: tRNA-Val [K14237]
BCG9842_B5145: tRNA-Val [K14237]
BCG9842_B4774: tRNA-Val [K14237]
BCG9842_B4578: tRNA-Val [K14237]
BCG9842_B5050: tRNA-Val [K14237]
BCG9842_B4021: tRNA-Val [K14237]
